Phenylalanine, tyrosine and tryptophan biosynthesis in an organism or community that the file does not name
Subsystem of GCF_015550705.1 (pascalaldo/bigg_models_data), a genome-scale metabolic model of an organism or community that the file does not name. It holds 5 reactions and 4 genes.
The model file names no subsystems; reactions are grouped by the subsystem or pathway that their identifiers have in BiGG, VMH, KEGG or MetaCyc, so a group may be only a fragment of its pathway.

- Chorismate + Ammonium → Anthranilate + H2O + H+ + Pyruvate in the cytosol. Anthranilate synthase 2 (EC 4.1.3.27), encoded by CLOINNGCF_015550705_14990 and CLOINNGCF_015550705_14995. KEGG R00985; MetaNetX MNXR95844.
- L-Glutamate + H+ + Prephenate ⇌ L-Arogenate + 2-Oxoglutarate in the cytosol. Prephenate transaminase, no gene assigned.
- L-Arogenate + NAD+ → CO2 + H+ + NADH + L-Tyrosine in the cytosol. ARNO, encoded by CLOINNGCF_015550705_16520.
- L-Arogenate → CO2 + H2O + L-Phenylalanine in the cytosol. L-Arogenate hydro-lyase (EC 4.2.1.51, 4.2.1.91), encoded by CLOINNGCF_015550705_16545. Rhea 12536, 12537; KEGG R00691; MetaNetX MNXR95958.
- 3-(4-Hydroxyphenyl)pyruvate + H+ ⇌ 4-Hydroxyphenylacetaldehyde + CO2 in the cytosol. C4HP, no gene assigned.

Genes: CLOINNGCF_015550705_14990, CLOINNGCF_015550705_14995, CLOINNGCF_015550705_16520, CLOINNGCF_015550705_16545